One subsystem of SRR9206004.asm1 (Gibbons-Lab/2021_microbiome_course_data), a genome-scale metabolic model of an organism or community that the file does not name: 4 reactions and 3 genes.
The model file names no subsystems; reactions are grouped by the subsystem or pathway that their identifiers have in BiGG, VMH, KEGG or MetaCyc, so a group may be only a fragment of its pathway.

1. Geranylgeranyltranstransferase, EC 2.5.1.81
   Geranylgeranyl diphosphate + Isopentenyl diphosphate → All trans Pentaprenyl diphosphate + Diphosphate  (cytosol)
   Genes: k141_21_275 or k141_2_15

2. Trans pentaprenyltranstransferase, EC 2.5.1.-
   Isopentenyl diphosphate + All trans Pentaprenyl diphosphate → All trans Hexaprenyl diphosphate + Diphosphate  (cytosol)
   Genes: k141_2_15

3. Hydroxymethylglutaryl-CoA lyase, EC 4.1.3.4
   Hydroxymethylglutaryl CoA → Acetoacetate + Acetyl-CoA  (cytosol)

4. 2C-methyl-D-erythritol 2,4 cyclodiphosphate dehydratase
   2-C-methyl-D-erythritol 2,4-cyclodiphosphate + NADPH → 1-hydroxy-2-methyl-2-(E)-butenyl 4-diphosphate + H2O + NADP+  (cytosol)
   Genes: k141_48_81

Genes: k141_21_275, k141_2_15, k141_48_81

Subsystem: Terpenoid backbone biosynthesis